One subsystem of 479437.5 (emmamglass/Bacterial_Pathogens_GENRE_Database), a genome-scale metabolic model of Eggerthella lenta DSM 2243: 4 reactions and 4 genes.
The model file names no subsystems; reactions are grouped by the subsystem or pathway that their identifiers have in BiGG, VMH, KEGG or MetaCyc, so a group may be only a fragment of its pathway.
The model names genes by KEGG entries, such as hht:F506_08165. These are probably homologs, not this organism's own genes.

1. D-Glutamine amidohydrolase, EC 3.5.1.2, 3.5.1.35, 3.5.1.38
   D-Glutamine + H2O -> NH3 + D-Glutamate  (cytosol)
   Genes: hht:F506_08165

2. UDP-N-acetylmuramoyl-L-alanine:D-glutamate ligase(ADP-forming), EC 6.3.2.9
   UDP-N-acetylmuramoyl-L-alanine + D-Glutamate + ATP -> UDP-N-acetylmuramoyl-L-alanyl-D-glutamate + ADP + Phosphate + H+  (cytosol)
   Genes: ele:Elen_2097

3. Glutamate Racemase, EC 5.1.1.3
   L-Glutamate <-> D-Glutamate  (cytosol)
   Genes: ele:Elen_1955

4. UDP-N-acetylmuramate:L-alanine ligase (ADP-forming), EC 6.3.2.8
   ATP + L-Alanine + UDP-MurNAc -> ADP + Phosphate + H+ + UDP-N-acetylmuramoyl-L-alanine  (cytosol)
   Genes: ele:Elen_2094

Subsystem: D-Glutamine and D-glutamate metabolism